Prochlorococcus marinus subsp. pastoris str. CCMP1986 SEED model (ModelSEED/ProjectNotebooks): MLST
Organism: Prochlorococcus marinus subsp. pastoris str. CCMP1986
3 reactions and 2 genes.

- ATP + dGMP <-> ADP + dGDP in the cytosol. ATP:(d)GMP phosphotransferase (EC 2.7.4.8), encoded by peg.464.
- ATP + GMP <-> ADP + GDP in the cytosol. ATP:(d)GMP phosphotransferase (EC 2.7.4.8), encoded by peg.464.
- Glyceraldehyde3-phosphate <-> Glycerone-phosphate in the cytosol. D-Glyceraldehyde-3-phosphate ketol-isomerase (EC 5.3.1.1), encoded by peg.826.